One subsystem of SRR9206332.asm1 (Gibbons-Lab/2021_microbiome_course_data), a genome-scale metabolic model of an organism or community that the file does not name: 15 reactions and 15 genes.
The model file names no subsystems; reactions are grouped by the subsystem or pathway that their identifiers have in BiGG, VMH, KEGG or MetaCyc, so a group may be only a fragment of its pathway.

1. 3-sulfino-alanine transaminase (irreversible), EC 2.6.1.1
   3-Sulfino-L-alanine + 2-Oxoglutarate + H+ ⇌ 3-Sulfinopyruvate + L-Glutamate  (cytosol)
   Genes: k141_34_24 or k141_3_157

2. Adenylyl-sulfate kinase, EC 2.7.1.25
   Adenosine 5'-phosphosulfate + ATP → ADP + H+ + 3'-Phosphoadenylyl sulfate  (cytosol)

3. Phosphoadenylyl-sulfate reductase (thioredoxin), EC 1.8.4.8
   3'-Phosphoadenylyl sulfate + Reduced thioredoxin → 2 H+ + Adenosine 3',5'-bisphosphate + Sulfite + Oxidized thioredoxin  (cytosol)
   Genes: k141_41_197 or k141_61_217 or k141_72_2

4. 3',5'-bisphosphate nucleotidase, EC 3.1.3.7, 3.1.3.97
   H2O + Adenosine 3',5'-bisphosphate → AMP + Phosphate  (cytosol)
   Genes: k141_11_34

5. Sulfite reductase (NADPH2), EC 1.8.1.2
   5 H+ + 3 NADPH + Sulfite → 3 H2O + Hydrogen sulfide + 3 NADP+  (cytosol)
   Genes: k141_11_28

6. Cysteine synthase, EC 2.5.1.47, 2.5.1.65
   O-Acetyl-L-serine + Hydrogen sulfide → Acetate + L-Cysteine + H+  (cytosol)
   Genes: k141_3_123 or k141_61_127

7. Cysteine Desulfhydrase, EC 4.4.1.1, 4.4.1.28, 4.4.1.8
   L-Cysteine + H2O → Hydrogen sulfide + Ammonium + Pyruvate  (cytosol)
   Genes: k141_14_288 or k141_34_24 or k141_61_127

8. Cysteine synthase, EC 2.5.1.47, 2.5.1.65
   O-Acetyl-L-serine + Hydrogen sulfide → Acetate + L-Cysteine + H+  (cytosol)
   Genes: k141_3_123

9. Cysteine transaminase, EC 2.6.1.1, 2.6.1.3
   2-Oxoglutarate + L-Cysteine → L-Glutamate + Mercaptopyruvate  (cytosol)
   Genes: k141_34_24 or k141_3_157

10. Alanyl aminopeptidase (cys-gly), EC 3.4.11.1, 3.4.11.2, 3.4.11.23, 3.4.13.-, 3.4.13.18
   Cys Gly + H2O → L-Cysteine + Glycine  (cytosol)
   Genes: k141_36_48 or k141_42_110 or k141_50_199 or k141_72_8

11. ASPA2
   3-Sulfino-L-alanine + 2-Oxoglutarate + H+ → 3-Sulfinopyruvate + L-Glutamate  (cytosol)

12. Serine O-acetyltransferase, EC 2.3.1.30
   Acetyl-CoA + L-Serine ⇌ O-Acetyl-L-serine + CoA  (cytosol)
   Genes: k141_41_7

13. Cysteine synthase  Thiosulfate, EC 2.5.1.47, 2.5.1.49, 4.2.99.8
   O-Acetyl-L-serine + Reduced thioredoxin + Thiosulfate → Acetate + L-Cysteine + H+ + Sulfite + Oxidized thioredoxin  (cytosol)
   Genes: k141_3_123 or k141_61_127

14. O-acetyl-L-serine sulfhydrylase, EC 2.5.1.47
   O-Acetyl-L-serine + Thiosulfate → Acetate + S-Sulfo-L-cysteine  (cytosol)
   Genes: k141_3_123

15. S-sulfo-L-cysteine sulfite lyase
   2 Reduced glutathione + S-Sulfo-L-cysteine → L-Cysteine + Oxidized glutathione + H+ + Sulfite  (cytosol)

Subsystem: Cysteine Metabolism